Pantothenate and CoA biosynthesis in Bordetella pertussis Tohama I
Subsystem of Bordetella pertussis Tohama I (ModelSEED/ProjectNotebooks), a genome-scale metabolic model of Bordetella pertussis Tohama I. It holds 12 reactions and 11 genes.
The model file names no subsystems; reactions are grouped by the subsystem or pathway that their identifiers have in BiGG, VMH, KEGG or MetaCyc, so a group may be only a fragment of its pathway.

1. ATP:pantothenate 4'-phosphotransferase (rxn12510), EC 2.7.1.33
   PAN + ATP ⇌ 4-phosphopantothenate + ADP  (cytosol)
   Genes: peg_79

2. (R)-4'-Phosphopantothenate:L-cysteine ligase (rxn12512), EC 6.3.2.5, 6.3.2.51
   L-Cysteine + ATP + 4-phosphopantothenate → PPi + (R)-4'-Phosphopantothenoyl-L-cysteine + AMP  (cytosol)
   Genes: peg_1540

3. N-[(R)-4'-Phosphopantothenoyl]-L-cysteine carboxy-lyase (rxn02341), EC 4.1.1.36
   (R)-4'-Phosphopantothenoyl-L-cysteine + H+ → Phosphopantetheine + CO2  (cytosol)
   Genes: peg_1540

4. [Acyl-carrier-protein] 4'-pantetheine-phosphohydrolase (rxn06022), EC 3.1.4.14
   ACP + H2O ⇌ Phosphopantetheine + apo-ACP  (cytosol)
   Genes: GAP

5. ATP:pantetheine-4'-phosphate adenylyltransferase (rxn02175), EC 2.7.7.3
   Phosphopantetheine + ATP ⇌ PPi + Dephospho-CoA  (cytosol)
   Genes: peg_3064

6. ATP:dephospho-CoA 3'-phosphotransferase (rxn00100), EC 2.7.1.24
   Dephospho-CoA + ATP → ADP + CoA  (cytosol)
   Genes: peg_3385

7. CoA:apo-[acyl-carrier-protein] pantetheinephosphotransferase (rxn06023), EC 2.7.8.-, 2.7.8.7
   apo-ACP + CoA ⇌ ACP + Adenosine 3-5-bisphosphate  (cytosol)
   Genes: peg_1816

8. phosphopantothenate-cysteine ligase (rxn09177), EC 6.3.2.5
   L-Cysteine + 4-phosphopantothenate + CTP → PPi + (R)-4'-Phosphopantothenoyl-L-cysteine + CMP  (cytosol)
   Genes: peg_1540

9. 2,3-Dihydroxy-3-methylbutanoate:NADP+ oxidoreductase (isomerizing) (rxn02186), EC 1.1.1.86
   NADPH + H+ + ALCTT ⇌ NADP + 2,3-Dihydroxy-isovalerate  (cytosol)
   Genes: peg_685

10. 2,3-Dihydroxy-3-methylbutanoate hydro-lyase (rxn00898), EC 4.2.1.9
   2,3-Dihydroxy-isovalerate → 3-Methyl-2-oxobutanoate + H2O  (cytosol)
   Genes: peg_2688 or peg_248

11. 5,10-Methylenetetrahydrofolate:3-methyl-2-oxobutanoate (rxn00912), EC 2.1.2.11
   3-Methyl-2-oxobutanoate + H2O + 5-10-Methylenetetrahydrofolate ⇌ Tetrahydrofolate + 2-Dehydropantoate  (cytosol)
   Genes: peg_2511

12. (R)-Pantoate:NADP+ 2-oxidoreductase (rxn01790), EC 1.1.1.169
   NADP + Pantoate ⇌ NADPH + H+ + 2-Dehydropantoate  (cytosol)
   Genes: peg_685 or peg_1188

Genes: GAP, peg_1816, peg_2511, peg_79, peg_1540, peg_3385, peg_3064, peg_685, peg_2688, peg_248, peg_1188